One subsystem of ecMycoModel_max (Blanka-Izso/GECKO), a genome-scale metabolic model of Mycobacterium tuberculosis H37Rv: 8 reactions and 10 genes.
The model file names no subsystems; reactions are grouped by the subsystem or pathway that their identifiers have in BiGG, VMH, KEGG or MetaCyc, so a group may be only a fragment of its pathway.

reaction | equation | compartment | EC | gene rule | PMID
Phosphoglycerate dehydrogenase | 3-Phospho-D-glycerate + NAD+ + 0.00394479 prot_Rv0728c + 0.00624891 prot_Rv2996c -> 3-Phosphohydroxypyruvate + H+ + NADH | cytosol | 1.1.1.95 | serA1 and serA2 | -
Phosphoserine transaminase | 3-Phosphohydroxypyruvate + L-Glutamate + 4.48817 prot_Rv0884c -> 2-Oxoglutarate + O-Phospho-L-serine | cytosol | 2.6.1.52 | serC | -
Phosphoserine phosphatase (L-serine) | H2O + O-Phospho-L-serine + 99.65 prot_Rv0018c + 60.5037 prot_Rv0505c + 79.737 prot_Rv3042c -> Phosphate + L-Serine | cytosol | 3.1.3.3 | pstP and serB2 and serB1 | -
Glycine hydroxymethyltransferase, reversible | L-Serine + 5,6,7,8-Tetrahydrofolate + 0.0200586 prot_Rv1093 -> Glycine + H2O + 5,10-Methylenetetrahydrofolate | cytosol | 2.1.2.1 | glyA1 | -
Glycine hydroxymethyltransferase, reversible | L-Serine + 5,6,7,8-Tetrahydrofolate + 0.0197591 prot_Rv0070c -> Glycine + H2O + 5,10-Methylenetetrahydrofolate | cytosol | 2.1.2.1 | glyA2 | -
L-serine deaminase | L-Serine + 0.0230651 prot_Rv0069c -> Ammonium + Pyruvate | cytosol | 4.3.1.15, 4.3.1.19, 4.3.1.17 | sdaA | -
D-serine deaminase | D-Serine + 0.793709 prot_Rv0069c -> Ammonium + Pyruvate | cytosol | 4.3.1.18 | sdaA | -
L-threonine dehydrogenase | NAD+ + L-Threonine + 0.0190759 prot_Rv2259 -> L-2-Amino-3-oxobutanoate + H+ + NADH | cytosol | 1.1.1.103 | mscR | -

Subsystem: Glycine and Serine Metabolism